Nucleotide metabolism in an organism or community that the file does not name
Subsystem of Model Exported from COBRA Toolbox (emilpaulitz/PCM), a genome-scale metabolic model of an organism or community that the file does not name. It holds 75 reactions and 13 genes.

reaction | equation | compartment | EC | gene rule | PMID
N6-(1,2-dicarboxyethyl)AMP AMP-lyase (fumarate-forming) | adenylo-succinate + 1.83289 prot_G00242 => Adenosine 5-monophosphate + Fumarate | chloroplast | 4.3.2.2 | ATZin9_1G41110 | -
ATP:AMP phosphotransferase | Adenosine 5-monophosphate + Adenosine 5-triphosphate + 0.0171976 prot_G01265 => 2 Adenosine 5-diphosphate | chloroplast | 2.7.4.3 | ATZin9_5G35300 | -
ATP:AMP phosphotransferase (reversible) | 2 Adenosine 5-diphosphate + 0.0171976 prot_G01265 => Adenosine 5-monophosphate + Adenosine 5-triphosphate | chloroplast | 2.7.4.3 | ATZin9_5G35300 | -
AMP aminohydrolase | Adenosine 5-monophosphate + H2O, water + H+, proton + 0.447453 prot_standard => Inosine 5-Monophosphate + Ammonia | chloroplast | 3.5.4.17, 3.5.4.6 | - | -
IMP:NAD+ oxidoreductase | H2O, water + H+, proton + Inosine 5-Monophosphate + NAD+ + 0.447453 prot_standard => NADH + Xanthosine 5'-phosphate | chloroplast | 1.1.1.205 | - | -
IMP:NAD+ oxidoreductase (reversible) | NADH + Xanthosine 5'-phosphate + 0.447453 prot_standard => H2O, water + H+, proton + Inosine 5-Monophosphate + NAD+ | chloroplast | 1.1.1.205 | - | -
ATP pyrophosphohydrolase | H2O, water + Adenosine 5-triphosphate + 0.447453 prot_standard => Adenosine 5-monophosphate + Diphosphate, Pyrophosphate + H+, proton | chloroplast | 3.1.4.1, 3.6.1.8, 3.6.1.9 | - | -
adenosine 5'-monophosphate phosphohydrolase | Adenosine 5-monophosphate + H2O, water + 0.447453 prot_standard => Orthophosphate + Adenosine | chloroplast | 3.1.3.5 | - | -
ATP:adenosine 5'-phosphotransferase | Adenosine 5-triphosphate + Adenosine + 0.447453 prot_standard => Adenosine 5-monophosphate + Adenosine 5-diphosphate + H+, proton | chloroplast | 2.7.1.20 | - | -
AMP:diphosphate phospho-D-ribosyltransferase | Adenosine 5-monophosphate + Diphosphate, Pyrophosphate + 0.0271564 prot_P31166 => Adenine + 5-Phosphoribosyl 1-pyrophosphate | chloroplast | 2.4.2.7 | At1g27450 | -
AMP:diphosphate phospho-D-ribosyltransferase (reversible) | Adenine + 5-Phosphoribosyl 1-pyrophosphate + 0.785876 prot_P31166 => Adenosine 5-monophosphate + Diphosphate, Pyrophosphate | chloroplast | 2.4.2.7 | At1g27450 | -
UMP:diphosphate phospho-alpha-D-ribosyltransferase | Diphosphate, Pyrophosphate + Uridine 5-phosphate + 1.46607 prot_Q9M336 => 5-Phosphoribosyl 1-pyrophosphate + Uracil | chloroplast | 2.4.2.9 | At3g53900 | -
UMP:diphosphate phospho-alpha-D-ribosyltransferase (reversible) | 5-Phosphoribosyl 1-pyrophosphate + Uracil + 1.46607 prot_Q9M336 => Diphosphate, Pyrophosphate + Uridine 5-phosphate | chloroplast | 2.4.2.9 | At3g53900 | -
ATP:UMP phosphotransferase | Adenosine 5-triphosphate + Uridine 5-phosphate + 1.17539 prot_Q9LSA9 => Adenosine 5-diphosphate + Uridine diphosphate | chloroplast | 2.7.4.14, 2.7.4.22 | At3g18680 | -
ATP:UMP phosphotransferase (reversible) | Adenosine 5-diphosphate + Uridine diphosphate + 1.17539 prot_Q9LSA9 => Adenosine 5-triphosphate + Uridine 5-phosphate | chloroplast | 2.7.4.14, 2.7.4.22 | At3g18680 | -
ATP:UDP phosphotransferase | Adenosine 5-triphosphate + Uridine diphosphate + 0.00284732 prot_G01365 => Adenosine 5-diphosphate + Uridine triphosphate | chloroplast | 2.7.4.6 | ATZin9_5G61400 | -
ATP:GMP phosphotransferase (reversible) | Adenosine 5-diphosphate + 2 H+, proton + Guanosine diphosphate + 0.126103 prot_Q94JM2 => Adenosine 5-triphosphate + GMP | chloroplast | 2.7.4.8 | At3g06200 | -
ATP:GDP phosphotransferase | Adenosine 5-triphosphate + Guanosine diphosphate + 0.00284732 prot_G01365 => Adenosine 5-diphosphate + Guanosine triphosphate | chloroplast | 2.7.4.6 | ATZin9_5G61400 | -
ATP:CMP phosphotransferase (reversible) | Adenosine 5-diphosphate + CDP + 0.447453 prot_standard => Adenosine 5-triphosphate + Cytidine 5-monophosphate | chloroplast | 2.7.4.14, 2.7.4.25 | - | -
ATP:GMP phosphotransferase | Adenosine 5-triphosphate + GMP + 0.126103 prot_Q94JM2 => Adenosine 5-diphosphate + 2 H+, proton + Guanosine diphosphate | chloroplast | 2.7.4.8 | At3g06200 | -
ATP:IDP phosphotransferase (reversible) | Adenosine 5-diphosphate + ITP + 0.00284732 prot_G01365 => Adenosine 5-triphosphate + H+, proton + IDP | chloroplast | 2.7.4.6 | ATZin9_5G61400 | -
ATP:CMP phosphotransferase | Adenosine 5-triphosphate + Cytidine 5-monophosphate + 0.447453 prot_standard => Adenosine 5-diphosphate + CDP | chloroplast | 2.7.4.14, 2.7.4.25 | - | -
2'-deoxyadenosine 5'-diphosphate:oxidized-thioredoxin 2'-oxidoreductase | Adenosine 5-diphosphate + Thioredoxin + 0.447453 prot_standard => H2O, water + dADP + Thioredoxin disulfide | chloroplast | 1.17.4.1 | - | -
GTP phosphohydrolase | H2O, water + Guanosine triphosphate + 0.447453 prot_standard => Orthophosphate + H+, proton + Guanosine diphosphate | chloroplast | 3.6.1.5, 3.6.5.1, 3.6.5.2, 3.6.5.3 | - | -
ATP:IDP phosphotransferase | Adenosine 5-triphosphate + H+, proton + IDP + 0.00284732 prot_G01365 => Adenosine 5-diphosphate + ITP | chloroplast | 2.7.4.6 | ATZin9_5G61400 | -
ATP:dTDP phosphotransferase (reversible) | Adenosine 5-diphosphate + dTTP + 0.00342846 prot_O49203 => Adenosine 5-triphosphate + H+, proton + dTDP | chloroplast | 2.7.4.6 | At4g11010 | -
ATP:cytidine 5'-phosphotransferase | Adenosine 5-triphosphate + Cytidine + 0.0537798 prot_Q9LK34 => Adenosine 5-diphosphate + H+, proton + Cytidine 5-monophosphate | chloroplast | 2.7.1.213, 2.7.1.48 | At3g27190 | -
ATP:dTDP phosphotransferase (reversible) | Adenosine 5-diphosphate + dTTP + 0.00343365 prot_Q8LAH8 => Adenosine 5-triphosphate + H+, proton + dTDP | chloroplast | 2.7.4.6 | At4g23900 | -
ATP:cytidine 5'-phosphotransferase | Adenosine 5-triphosphate + Cytidine + 0.053998 prot_Q9FKS0 => Adenosine 5-diphosphate + H+, proton + Cytidine 5-monophosphate | chloroplast | 2.7.1.213, 2.7.1.48 | At5g40870 | -
ATP:dTDP phosphotransferase (reversible) | Adenosine 5-diphosphate + dTTP + 0.00340394 prot_O64903 => Adenosine 5-triphosphate + H+, proton + dTDP | chloroplast | 2.7.4.6 | At5g63310 | -
ATP:CDP phosphotransferase | Adenosine 5-triphosphate + CDP + 0.00284732 prot_G01365 => Adenosine 5-diphosphate + Cytidine triphosphate | chloroplast | 2.7.4.6 | ATZin9_5G61400 | -
ATP:dCDP phosphotransferase (reversible) | Adenosine 5-diphosphate + dCTP + 0.00342846 prot_O49203 => Adenosine 5-triphosphate + H+, proton + dCDP | chloroplast | 2.7.4.6 | At4g11010 | -
ATP:uridine 5'-phosphotransferase | Adenosine 5-triphosphate + Uridine + 0.0537798 prot_Q9LK34 => Adenosine 5-diphosphate + H+, proton + Uridine 5-phosphate | chloroplast | 2.7.1.213, 2.7.1.48 | At3g27190 | -
ATP:dCDP phosphotransferase (reversible) | Adenosine 5-diphosphate + dCTP + 0.00343365 prot_Q8LAH8 => Adenosine 5-triphosphate + H+, proton + dCDP | chloroplast | 2.7.4.6 | At4g23900 | -
ATP:uridine 5'-phosphotransferase | Adenosine 5-triphosphate + Uridine + 0.053998 prot_Q9FKS0 => Adenosine 5-diphosphate + H+, proton + Uridine 5-phosphate | chloroplast | 2.7.1.213, 2.7.1.48 | At5g40870 | -
ATP:dCDP phosphotransferase (reversible) | Adenosine 5-diphosphate + dCTP + 0.00340394 prot_O64903 => Adenosine 5-triphosphate + H+, proton + dCDP | chloroplast | 2.7.4.6 | At5g63310 | -
ATP:dADP phosphotransferase | Adenosine 5-triphosphate + dADP + 0.00284732 prot_G01365 => Adenosine 5-diphosphate + dATP | chloroplast | 2.7.4.6 | ATZin9_5G61400 | -
ATP:dUDP phosphotransferase (reversible) | Adenosine 5-diphosphate + dUTP + 0.00342846 prot_O49203 => Adenosine 5-triphosphate + dUDP | chloroplast | 2.7.4.6 | At4g11010 | -
ATP:guanosine 5'-phosphotransferase | Adenosine 5-triphosphate + H+, proton + Guanosine + 0.447453 prot_standard => Adenosine 5-diphosphate + GMP | chloroplast | 2.7.1.73 | - | -
ATP:dUDP phosphotransferase (reversible) | Adenosine 5-diphosphate + dUTP + 0.00343365 prot_Q8LAH8 => Adenosine 5-triphosphate + dUDP | chloroplast | 2.7.4.6 | At4g23900 | -
xanthosine-5'-phosphate:ammonia ligase (AMP-forming) | Adenosine 5-triphosphate + Xanthosine 5'-phosphate + Ammonia + 0.447453 prot_standard => Adenosine 5-monophosphate + Diphosphate, Pyrophosphate + 2 H+, proton + GMP | chloroplast | 6.3.5.2 | - | -
dCMP aminohydrolase | H2O, water + H+, proton + dCMP + 0.447453 prot_standard => dUMP + Ammonia | chloroplast | 3.5.4.12 | - | -
5,10-methylenetetrahydrofolate,NADPH:dUMP C-methyltransferase | NADPH + H+, proton + 5,10-Methylenetetrahydrofolate + dUMP + 0.447453 prot_standard => NADP+ + 5,6,7,8-Tetrahydrofolate + dTMP | chloroplast | 2.1.1.148 | - | -
ATP:dTMP phosphotransferase | Adenosine 5-triphosphate + H+, proton + dTMP + 0.447453 prot_standard => Adenosine 5-diphosphate + dTDP | chloroplast | 2.7.4.12, 2.7.4.9 | - | -
ATP:dUDP phosphotransferase (reversible) | Adenosine 5-diphosphate + dUTP + 0.00340394 prot_O64903 => Adenosine 5-triphosphate + dUDP | chloroplast | 2.7.4.6 | At5g63310 | -
xanthosine-5'-phosphate:L-glutamine amido-ligase (AMP-forming) | H2O, water + Adenosine 5-triphosphate + Glutamine + Xanthosine 5'-phosphate + 0.447453 prot_standard => Adenosine 5-monophosphate + Diphosphate, Pyrophosphate + Glutamate + 2 H+, proton + GMP | chloroplast | 6.3.5.2 | - | -
ATP:dGDP phosphotransferase | Adenosine 5-triphosphate + H+, proton + dGDP + 0.00342846 prot_O49203 => Adenosine 5-diphosphate + dGTP | chloroplast | 2.7.4.6 | At4g11010 | -
ATP:dGDP phosphotransferase | Adenosine 5-triphosphate + H+, proton + dGDP + 0.00343365 prot_Q8LAH8 => Adenosine 5-diphosphate + dGTP | chloroplast | 2.7.4.6 | At4g23900 | -
ATP:dGDP phosphotransferase | Adenosine 5-triphosphate + H+, proton + dGDP + 0.00340394 prot_O64903 => Adenosine 5-diphosphate + dGTP | chloroplast | 2.7.4.6 | At5g63310 | -
cytidine aminohydrolase | H2O, water + H+, proton + Cytidine + 0.447453 prot_standard => Uridine + Ammonia | chloroplast | 3.5.4.5 | - | -
GTP:uridine 5'-phosphotransferase | Uridine + Guanosine triphosphate + 4.70573 prot_Q9LK34 => H+, proton + Uridine 5-phosphate + Guanosine diphosphate | chloroplast | 2.7.1.48 | At3g27190 | -
2'-deoxyguanosine 5'-diphosphate:oxidized-thioredoxin 2'-oxidoreductase | 3 H+, proton + Thioredoxin + Guanosine diphosphate + 0.447453 prot_standard => H2O, water + Thioredoxin disulfide + dGDP | chloroplast | 1.17.4.1 | - | -
cytidine-5'-monophosphate phosphohydrolase | H2O, water + Cytidine 5-monophosphate + 0.447453 prot_standard => Orthophosphate + Cytidine | chloroplast | 3.1.3.5, 3.1.3.91 | - | -
GTP:cytidine 5'-phosphotransferase | Cytidine + Guanosine triphosphate + 4.70573 prot_Q9LK34 => H+, proton + Cytidine 5-monophosphate + Guanosine diphosphate | chloroplast | 2.7.1.48 | At3g27190 | -
2'-deoxycytidine diphosphate:oxidized-thioredoxin 2'-oxidoreductase | 3 H+, proton + CDP + Thioredoxin + 0.447453 prot_standard => H2O, water + Thioredoxin disulfide + dCDP | chloroplast | 1.17.4.1 | - | -
uridine 5'-monophosphate phosphohydrolase | H2O, water + Uridine 5-phosphate + 0.447453 prot_standard => Orthophosphate + Uridine | chloroplast | 3.1.3.5 | - | -
GTP:uridine 5'-phosphotransferase | Uridine + Guanosine triphosphate + 4.72483 prot_Q9FKS0 => H+, proton + Uridine 5-phosphate + Guanosine diphosphate | chloroplast | 2.7.1.48 | At5g40870 | -
ATP:dTDP phosphotransferase | Adenosine 5-triphosphate + H+, proton + dTDP + 0.0486281 prot_O49203 => Adenosine 5-diphosphate + dTTP | chloroplast | 2.7.4.6 | At4g11010 | -
ATP:dTDP phosphotransferase | Adenosine 5-triphosphate + H+, proton + dTDP + 0.0487018 prot_Q8LAH8 => Adenosine 5-diphosphate + dTTP | chloroplast | 2.7.4.6 | At4g23900 | -
ATP:dTDP phosphotransferase | Adenosine 5-triphosphate + H+, proton + dTDP + 0.0482804 prot_O64903 => Adenosine 5-diphosphate + dTTP | chloroplast | 2.7.4.6 | At5g63310 | -
ATP:deoxyuridine 5'-phosphotransferase | Adenosine 5-triphosphate + H+, proton + Deoxyuridine + 0.447453 prot_standard => Adenosine 5-diphosphate + dUMP | chloroplast | 2.7.1.145, 2.7.1.21 | - | -
dUTP nucleotidohydrolase | H2O, water + H+, proton + dUTP + 0.447453 prot_standard => Diphosphate, Pyrophosphate + dUMP | chloroplast | 3.6.1.23 | - | -
ATP:dCDP phosphotransferase | Adenosine 5-triphosphate + H+, proton + dCDP + 0.0674371 prot_O49203 => Adenosine 5-diphosphate + dCTP | chloroplast | 2.7.4.6 | At4g11010 | -
dCTP aminohydrolase | H2O, water + dCTP + 0.447453 prot_standard => 3 H+, proton + dUTP + Ammonia | chloroplast | 3.5.4.13 | - | -
ATP:dCDP phosphotransferase | Adenosine 5-triphosphate + H+, proton + dCDP + 0.0675393 prot_Q8LAH8 => Adenosine 5-diphosphate + dCTP | chloroplast | 2.7.4.6 | At4g23900 | -
ATP:dCDP phosphotransferase | Adenosine 5-triphosphate + H+, proton + dCDP + 0.0669549 prot_O64903 => Adenosine 5-diphosphate + dCTP | chloroplast | 2.7.4.6 | At5g63310 | -
deoxycytidine aminohydrolase | H2O, water + H+, proton + Deoxycytidine + 0.447453 prot_standard => Deoxyuridine + Ammonia | chloroplast | 3.5.4.5 | - | -
UTP:formate 2'-oxidoreductase | Formate + Uridine triphosphate + H+, proton + 0.447453 prot_standard => H2O, water + dUTP + CO2, carbon dioxide | chloroplast | 1.1.98.6 | - | -
guanosine 5'-monophosphate phosphohydrolase | H2O, water + GMP + 0.447453 prot_standard => Orthophosphate + 2 H+, proton + Guanosine | chloroplast | 3.1.3.5 | - | -
GTP:cytidine 5'-phosphotransferase | Cytidine + Guanosine triphosphate + 4.72483 prot_Q9FKS0 => H+, proton + Cytidine 5-monophosphate + Guanosine diphosphate | chloroplast | 2.7.1.48 | At5g40870 | -
ATP:dUDP phosphotransferase | Adenosine 5-triphosphate + dUDP + 0.00342846 prot_O49203 => Adenosine 5-diphosphate + dUTP | chloroplast | 2.7.4.6 | At4g11010 | -
ATP:dUDP phosphotransferase | Adenosine 5-triphosphate + dUDP + 0.00343365 prot_Q8LAH8 => Adenosine 5-diphosphate + dUTP | chloroplast | 2.7.4.6 | At4g23900 | -
ATP:dUDP phosphotransferase | Adenosine 5-triphosphate + dUDP + 0.00340394 prot_O64903 => Adenosine 5-diphosphate + dUTP | chloroplast | 2.7.4.6 | At5g63310 | -
2'-deoxyuridine 5'-diphosphate:oxidized-thioredoxin 2'-oxidoreductase | Uridine diphosphate + Thioredoxin + 0.447453 prot_standard => H2O, water + Thioredoxin disulfide + dUDP | chloroplast | 1.17.4.1 | - | -
N6-(1,2-dicarboxyethyl)AMP AMP-lyase (fumarate-forming) | adenylo-succinate + 1.85637 prot_G01187 => Adenosine 5-monophosphate + Fumarate | chloroplast | 4.3.2.2 | ATZin9_4G26350 | -

Genes: ATZin9_5G35300, ATZin9_5G61400, At3g18680, At1g27450, At3g06200, At3g27190, At5g40870, At3g53900, ATZin9_1G41110, ATZin9_4G26350, At4g11010, At4g23900, At5g63310